Parabacteroides sp. D13 (cgj-tang/MAMBO_MCMC_run): COA SYNTHESIS
Organism: Parabacteroides sp. D13
3 reactions and 4 genes.
The model file names no subsystems; reactions are grouped by the subsystem or pathway that their identifiers have in BiGG, VMH, KEGG or MetaCyc, so a group may be only a fragment of its pathway.

1. 2 dehydropantoate 2 reductase, EC 1.1.1.169
   2-Dehydropantoate + H+ + NADPH ⇌ NADP+ + (R)-Pantoate  (cytosol)
   Genes: 0000000.0.peg.1166 or 0000000.0.peg.3097

2. Phosphopantetheine adenylyltransferase (EC 2.7.7.3)
   ATP + H+ + Pantetheine 4'-phosphate → Dephospho-CoA + Diphosphate  (cytosol)
   Genes: 0000000.0.peg.147

3. (R)-4-Phosphopantothenate:L-cysteine ligase EC:6.3.2.5
   D-4'-Phosphopantothenate + CTP + L-cysteine → N-((R)-4-Phosphopantothenoyl)-L-cysteine + CMP + H+ + Diphosphate  (cytosol)
   Genes: 0000000.0.peg.1452